Streptomycin biosynthesis in Staphylothermus hellenicus (strain DSM 12710 / JCM 10830 / BK20S6-10-b1 / P8)
Subsystem of Path2Models BMID000000140958, a genome-scale metabolic model of Staphylothermus hellenicus (strain DSM 12710 / JCM 10830 / BK20S6-10-b1 / P8). It holds 7 reactions and 14 genes.
The model assigns no subsystems; reactions are grouped by the KEGG pathway of their KEGG reaction, so a group may be only a fragment of its pathway. Arrows are two-way because the pipeline did not curate directions.

1. ATP:D-glucose 6-phosphotransferase, EC 2.7.1.1, 2.7.1.2
   H(+) + beta-D-glucose 6-phosphate(2-) + ADP <-> ATP + D-glucopyranose  (intracellular)
   Genes: SHELL_RS04520

2. 1D-myo-inositol-3-phosphate lyase (isomerizing), EC 5.5.1.4
   beta-D-glucose 6-phosphate(2-) <-> 1D-myo-inositol 3-phosphate(2-)  (intracellular)
   Genes: SHELL_RS02580 or MetaCyc_GC4A_535_MONOMER

3. 1D-myo-Inositol 3-phosphate phosphohydrolase, EC 3.1.3.25
   H2O + 1D-myo-inositol 3-phosphate(2-) <-> myo-inositol + phosphate  (intracellular)
   Genes: SHELL_RS01265 or MetaCyc_GC4A_262_MONOMER

4. dTDP-6-deoxy-L-talose:NADP+ 4-oxidoreductase, EC 1.1.1.133, 1.1.1.134
   H(+) + dTDP-4-dehydro-6-deoxy-L-mannose(2-) + NADPH <-> NADP(+) + dTDP-6-deoxy-beta-L-mannose  (intracellular)
   Genes: rfbD or MetaCyc_GC4A_919_MONOMER

5. dTDP-4-dehydro-6-deoxy-D-glucose 3,5-epimerase, EC 5.1.3.13
   dTDP-4-dehydro-6-deoxy-L-mannose(2-) <-> dTDP-4-dehydro-6-deoxy-alpha-D-glucose  (intracellular)
   Genes: rfbC or rfbC or MetaCyc_GC4A_918_MONOMER or MetaCyc_GC4A_922_MONOMER

6. dTTP:alpha-D-glucose-1-phosphate thymidylyltransferase, EC 2.7.7.24, 2.7.7.33
   H(+) + diphosphate(3-) + dTDP-alpha-D-glucose <-> H(+) + dTTP(3-) + alpha-D-glucose 1-phosphate(2-)  (intracellular)
   Genes: SHELL_RS00080 or SHELL_RS04400 or MetaCyc_GC4A_921_MONOMER

7. alpha-D-Glucose 1-phosphate 1,6-phosphomutase, EC 5.4.2.2, 5.4.2.5
   beta-D-glucose 6-phosphate(2-) <-> alpha-D-glucose 1-phosphate(2-)  (intracellular)
   Genes: glmM

Genes: SHELL_RS04520, SHELL_RS01265, MetaCyc_GC4A_262_MONOMER, SHELL_RS02580, MetaCyc_GC4A_535_MONOMER, rfbD, MetaCyc_GC4A_919_MONOMER, rfbC, MetaCyc_GC4A_918_MONOMER, MetaCyc_GC4A_922_MONOMER, SHELL_RS00080, SHELL_RS04400, MetaCyc_GC4A_921_MONOMER, glmM